One subsystem of AGORA 1.03 Prevotella stercorea DSM 18206, a genome-scale metabolic model of Prevotella stercorea DSM 18206: 9 reactions and 6 genes.

- apoprotein + CoA -> acyl carrier protein + H+ + adenosine 3,5-bismonophosphate(4-) in the cytosol. acyl-carrier protein synthase (EC 2.7.8.7), no gene assigned.
- 3-methyl-2-oxobutanoate + H2O + 5,10-Methylenetetrahydrofolate -> 2-Dehydropantoate + 5,6,7,8-Tetrahydrofolate in the cytosol. 3-methyl-2-oxobutanoate hydroxymethyltransferase (EC 2.1.2.11), encoded by g.23116.CDS.988.
- beta-alanine + ATP + (R)-Pantoate -> AMP + H+ + (R)-Pantothenate + Diphosphate in the cytosol. pantothenate synthase (EC 6.3.2.1), encoded by g.23116.CDS.633.
- ATP + (R)-Pantothenate -> D-4-Phosphopantothenate + ADP + H+ in the cytosol. Pantothenate Kinase (EC 2.7.1.33), encoded by g.23116.CDS.1180.
- D-4-Phosphopantothenate + ATP + L-cysteine -> N-((R)-4-Phosphopantothenoyl)-L-cysteine + AMP + H+ + Diphosphate in the cytosol. Phosphopantothenate-Cysteine Ligase (EC 6.3.2, 6.3.2.5), encoded by g.23116.CDS.1121.
- N-((R)-4-Phosphopantothenoyl)-L-cysteine + H+ -> CO2 + Pantetheine 4-phosphate in the cytosol. Phosphopantothenoylcysteine Decarboxylase (EC 4.1.1.36), encoded by g.23116.CDS.1121 and g.23116.CDS.1121.
- ATP + H+ + Pantetheine 4-phosphate -> Dephospho-CoA + Diphosphate in the cytosol. Phosphopantetheine Adenylyltransferase (Ec 2.7.7.3), encoded by g.23116.CDS.57.
- ATP + Dephospho-CoA -> ADP + CoA + H+ in the cytosol. Dephospho Coenzyme A Kinase (EC 2.7.1.24), encoded by g.23116.CDS.830.
- D-4-Phosphopantothenate + CTP + L-cysteine -> N-((R)-4-Phosphopantothenoyl)-L-cysteine + CMP + H+ + Diphosphate in the cytosol. (R)-4-Phosphopantothenate:L-Cysteine Ligase Ec:6.3.2.5, encoded by g.23116.CDS.1121.

Genes: g.23116.CDS.830, g.23116.CDS.988, g.23116.CDS.633, g.23116.CDS.1180, g.23116.CDS.1121, g.23116.CDS.57

Subsystem: CoA synthesis